ethanolamine utilization in an organism or community that the file does not name
Subsystem of IAI1 (AuReMe/MeneVal), a genome-scale metabolic model of an organism or community that the file does not name. It holds 5 reactions and 19 genes.

- ATP + acetate ⇌ ADP + acetyl phosphate in the cytosol. propionate kinase/acetate kinase C, anaerobic, encoded by (ECIAI1_3264) or (ECIAI1_2371) or (ECIAI1_1922).
- phosphate + acetyl-CoA ⇌ acetyl phosphate + CoA in the cytosol. putative fused malic enzyme oxidoreductase; putative phosphotransacetylase, encoded by (ECIAI1_2372) or (ECIAI1_2506) or (ECIAI1_2591) or (ECIAI1_2511).
- ethanol + NAD+ ⇌ acetaldehyde + NADH + H+ in the cytosol. fused acetaldehyde-CoA dehydrogenase; iron-dependent alcohol dehydrogenase; pyruvate-formate lyase deactivase, encoded by (ECIAI1_0357) or (ECIAI1_3757) or (ECIAI1_1482) or (ECIAI1_1259) or (ECIAI1_2501) or (ECIAI1_3396) or (ECIAI1_0327) or (ECIAI1_0584).
- acetaldehyde + CoA + NAD+ ⇌ acetyl-CoA + NADH + H+ in the cytosol. fused acetaldehyde-CoA dehydrogenase; iron-dependent alcohol dehydrogenase; pyruvate-formate lyase deactivase, encoded by (ECIAI1_0352) or (ECIAI1_1259) or (ECIAI1_2503).
- ethanolamine → acetaldehyde + ammonium in the cytosol. ethanolamine ammonia-lyase, encoded by (ECIAI1_2497) or (ECIAI1_2498).

Genes: ECIAI1_0352, ECIAI1_1259, ECIAI1_2503, ECIAI1_3264, ECIAI1_2371, ECIAI1_1922, ECIAI1_0357, ECIAI1_3757, ECIAI1_1482, ECIAI1_2501, ECIAI1_3396, ECIAI1_0327, ECIAI1_0584, ECIAI1_2497, ECIAI1_2498, ECIAI1_2372, ECIAI1_2506, ECIAI1_2591, ECIAI1_2511